Organism: Homo sapiens
Category: Metabolite Pathway / Metabolic

## Description
A triglyceride (TG, triacylglycerol, TAG, or triacylglyceride) is an ester derived from glycerol and three fatty acids. Triglycerides are the main constituents of body fat in humans and other animals, as well as vegetable fat. They are also present in the blood to enable the bidirectional transference of adipose fat and blood glucose from the liver, and are a major component of human skin oils. (Wikipedia) De novo biosynthesis of triglycerides is also known as the phosphatidic acid pathway, and it is mainly associated with the liver and adipose tissue. All membrane-localized enzymes are coloured dark green in the image. First, dihydroxyacetone phosphate (or glycerone phosphate) from glycolysis is used by the cytosolic enzyme glycerol-3-phosphate dehydrogenase [NAD(+)] to synthesize sn-glycerol 3-phosphate. Second, the mitochondrial outer membrane enzyme glycerol-3-phosphate acyltransferase esterifies an acyl-group to the sn-1 position of sn-glycerol 3-phosphate to form 1-acyl-sn-glycerol 3-phosphate (lysophosphatidic acid or LPA). The next three steps are localized to the endoplasmic reticulum membrane. The enzyme 1-acyl-sn-glycerol-3-phosphate acyltransferase converts LPA into phosphatidic acid (1,2-diacyl-sn-glycerol 3-phosphate) by esterifying an acyl-group to the sn-2 position of the glycerol backbone. Next, magnesium-dependent phosphatidate phosphatase catalyzes the conversion of phosphatidic acid into diacylglycerol. Last, the enzyme diacylglycerol O-acyltransferase synthesizes triacylglycerol from diacylglycerol and a fatty acyl-CoA.

## Reactions and transport
1. NADH + Dihydroxyacetone phosphate + Hydrogen Ion => NAD + Glycerol 3-phosphate; enzyme: Glycerol-3-phosphate dehydrogenase [NAD(+)], cytoplasmic (GPD1)
2. Gondoyl-CoA + Glycerol 3-phosphate => Coenzyme A + LPA(20:1(11Z)/0:0); enzyme: Glycerol-3-phosphate acyltransferase 1, mitochondrial (GPAM)
3. Docosahexaenoyl-CoA + LPA(20:1(11Z)/0:0) => Coenzyme A + PA(20:1(11Z)/22:6(4Z,7Z,10Z,13Z,16Z,19Z)); enzyme: 1-acyl-sn-glycerol-3-phosphate acyltransferase alpha (AGPAT1)
4. Water + PA(20:1(11Z)/22:6(4Z,7Z,10Z,13Z,16Z,19Z)) => DG(20:1(11Z)/22:6(4Z,7Z,10Z,13Z,16Z,19Z)/0:0) + Phosphate; enzyme: Phosphatidate phosphatase LPIN1 (LPIN1)
5. alpha-Linolenoyl-CoA + DG(20:1(11Z)/22:6(4Z,7Z,10Z,13Z,16Z,19Z)/0:0) => Coenzyme A + TG(20:1(11Z)/22:6(4Z,7Z,10Z,13Z,16Z,19Z)/18:3(9Z,12Z,15Z)); enzyme: Diacylglycerol O-acyltransferase 1 (DGAT1)

## Linked pathways
Glycolysis via Dihydroxyacetone phosphate

## Proteins
Glycerol-3-phosphate acyltransferase 1, mitochondrial (GPAM, Q9HCL2); Glycerol-3-phosphate dehydrogenase [NAD(+)], cytoplasmic (GPD1, P21695); 1-acyl-sn-glycerol-3-phosphate acyltransferase alpha (AGPAT1, Q99943); Diacylglycerol O-acyltransferase 1 (DGAT1, O75907); Phosphatidate phosphatase LPIN1 (LPIN1, Q14693)

## Metabolites
Coenzyme A; DG(20:1(11Z)/22:6(4Z,7Z,10Z,13Z,16Z,19Z)/0:0); Dihydroxyacetone phosphate; Docosahexaenoyl-CoA; Glycerol 3-phosphate; Gondoyl-CoA; Hydrogen Ion; LPA(20:1(11Z)/0:0); NAD; NADH; PA(20:1(11Z)/22:6(4Z,7Z,10Z,13Z,16Z,19Z)); Phosphate; TG(20:1(11Z)/22:6(4Z,7Z,10Z,13Z,16Z,19Z)/18:3(9Z,12Z,15Z)); Water; alpha-Linolenoyl-CoA

## References
PMID 18238778, PMID 21873652, PMID 16214399, PMID 8944226, PMID 24549054, PMID 7772607, PMID 14702039, PMID 17974005

Pathway: De Novo Triacylglycerol Biosynthesis TG(20:1(11Z)/22:6(4Z,7Z,10Z,13Z,16Z,19Z)/18:3(9Z,12Z,15Z)) (SMP0022988, PW023863)